# Metabolic pathways - Jiella pelagia (part 5 of 6)
KEGG pathway jie01100
Organism: Jiella pelagia (Prokaryotes > Bacteria > Alphaproteobacteria > Jiella)
Derived from the reference map by orthology, which does not show that the pathway is active here.
Only part of this genome's gene assignments is listed here.

Further reactions:
  2-Phenylacetamide <=> Phenylacetic acid. 2-Phenylacetamide + H2O <=> Phenylacetic acid + Ammonia (R02540, EC 3.5.1.4). Catalysed by amidase: OH818_23610, OH818_23680.
  3-Fumarylpyruvate <=> Fumarate + Pyruvate. 3-Fumarylpyruvate + H2O <=> Fumarate + Pyruvate (R01085, EC 3.7.1.20). Catalysed by fumarylpyruvate hydrolase: OH818_16490.
  4-Hydroxyphenylacetate <=> 3,4-Dihydroxyphenylacetate. 4-Hydroxyphenylacetate + Oxygen + NADH + H+ <=> 3,4-Dihydroxyphenylacetate + NAD+ + H2O (R02698, EC 1.14.14.9). Catalysed by 4-hydroxyphenylacetate 3-monooxygenase: OH818_06235.
  Itaconate <=> Itaconyl-CoA. ATP + Itaconate + CoA <=> ADP + Orthophosphate + Itaconyl-CoA (R02404, EC 6.2.1.5). Catalysed by succinyl-CoA synthetase alpha subunit: sucD; succinyl-CoA synthetase beta subunit: sucC.
  Itaconate <=> Itaconyl-CoA. Succinyl-CoA + Itaconate <=> Succinate + Itaconyl-CoA (R02407, EC 2.8.3.-). Catalysed by itaconate CoA-transferase: OH818_14550.
  2-Deoxy-5-keto-D-gluconic acid 6-phosphate <=> 2-Deoxy-5-keto-D-gluconic acid. 2-Deoxy-5-keto-D-gluconic acid + ATP <=> 2-Deoxy-5-keto-D-gluconic acid 6-phosphate + ADP (R05661, EC 2.7.1.92). Catalysed by 5-dehydro-2-deoxygluconokinase: iolC (OH818_00965), iolC (OH818_18735).
  D-Ribulose <=> Ribitol. Ribitol + NAD+ <=> D-Ribulose + NADH + H+ (R01895, EC 1.1.1.56). Catalysed by ribitol 2-dehydrogenase: OH818_14395.
  Guanosine 3'-diphosphate 5'-triphosphate <=> Guanosine 3',5'-bis(diphosphate). Guanosine 3'-diphosphate 5'-triphosphate + H2O <=> Guanosine 3',5'-bis(diphosphate) + Orthophosphate (R03409, EC 3.6.1.11, 3.6.1.40). Catalysed by exopolyphosphatase / guanosine-5'-triphosphate,3'-diphosphate pyrophosphatase: OH818_09690.
  GDP <=> GTP. GTP + Pyruvate <=> GDP + Phosphoenolpyruvate (R00430, EC 2.7.1.40). Catalysed by pyruvate kinase: pyk.
  GTP <=> 3',5'-Cyclic GMP. GTP <=> 3',5'-Cyclic GMP + Diphosphate (R00434, EC 4.6.1.1). Catalysed by adenylate cyclase: OH818_02850, OH818_14915, OH818_22295.
  Guanine <=> GMP. GMP + Diphosphate <=> Guanine + 5-Phospho-alpha-D-ribose 1-diphosphate (R01229, EC 2.4.2.22). Catalysed by xanthine phosphoribosyltransferase: gpt (OH818_07865).
  Xanthine <=> Xanthosine 5'-phosphate. Xanthosine 5'-phosphate + Diphosphate <=> Xanthine + 5-Phospho-alpha-D-ribose 1-diphosphate (R02142, EC 2.4.2.22). Catalysed by xanthine phosphoribosyltransferase: gpt.
  Xanthosine 5'-phosphate <=> Xanthosine. Xanthosine 5'-phosphate + H2O <=> Xanthosine + Orthophosphate (R02719, EC 3.1.3.5). Catalysed by 5'/3'-nucleotidase: surE; 5'-nucleotidase / UDP-sugar diphosphatase: OH818_07380.
  Xanthosine <=> Xanthine. Xanthosine + Orthophosphate <=> Xanthine + alpha-D-Ribose 1-phosphate (R02297, EC 2.4.2.1). Catalysed by purine-nucleoside phosphorylase: OH818_10810.
  dGTP <=> dGMP. dGTP + H2O <=> dGMP + Diphosphate (R01855, EC 3.6.1.-). Catalysed by XTP/dITP diphosphohydrolase: rdgB (OH818_15095).
  dGTP <=> Deoxyguanosine. dGTP + H2O <=> Deoxyguanosine + Triphosphate (R01856, EC 3.1.5.1). Catalysed by dGTPase: OH818_02535.
  Deoxyguanosine <=> dGMP. dGMP + H2O <=> Deoxyguanosine + Orthophosphate (R01968, EC 3.1.3.5, 3.1.3.89). Catalysed by 5'/3'-nucleotidase: surE; 5'-nucleotidase: OH818_12140; 5'-nucleotidase / UDP-sugar diphosphatase: OH818_07380.
  Deoxyguanosine <=> Guanine. Deoxyguanosine + Orthophosphate <=> Guanine + 2-Deoxy-D-ribose 1-phosphate (R01969, EC 2.4.2.1). Catalysed by purine-nucleoside phosphorylase: OH818_10810.
  Tetrahydrofolate <=> 10-Formyltetrahydrofolate. L-Methionyl-tRNA + 10-Formyltetrahydrofolate <=> Tetrahydrofolate + N-Formylmethionyl-tRNA (R03940, EC 2.1.2.9). Catalysed by methionyl-tRNA formyltransferase: fmt (OH818_22240).
  Tetrahydrofolate <=> 5,10-Methenyltetrahydrofolate. 5'-Phosphoribosylglycinamide + 5,10-Methenyltetrahydrofolate + H2O <=> 5'-Phosphoribosyl-N-formylglycinamide + Tetrahydrofolate (R04326, EC 2.1.2.2). Catalysed by phosphoribosylglycinamide formyltransferase 1: purN.
  Thiosulfate <=> Sulfite. Thiosulfate + Cyanide ion <=> Sulfite + Thiocyanate (R01931, EC 2.8.1.1). Catalysed by thiosulfate/3-mercaptopyruvate sulfurtransferase: sseA.
  Adenosine <=> Adenine. Adenosine + Orthophosphate <=> Adenine + alpha-D-Ribose 1-phosphate (R01561, EC 2.4.2.1). Catalysed by purine-nucleoside phosphorylase: OH818_10810; purine-nucleoside/S-methyl-5'-thioadenosine phosphorylase / adenosine deaminase: pgeF.
  AMP <=> Adenine. AMP + Diphosphate <=> Adenine + 5-Phospho-alpha-D-ribose 1-diphosphate (R00190, EC 2.4.2.7). Catalysed by adenine phosphoribosyltransferase: OH818_07325.
  ATP <=> 3',5'-Cyclic AMP. ATP <=> 3',5'-Cyclic AMP + Diphosphate (R00089, EC 4.6.1.1). Catalysed by adenylate cyclase: OH818_02850, OH818_14915, OH818_22295.
  3',5'-Cyclic AMP <=> AMP. 3',5'-Cyclic AMP + H2O <=> AMP (R00191, EC 3.1.4.53). Catalysed by 3',5'-cyclic-AMP phosphodiesterase: OH818_13910.
  dATP <=> dADP. dATP + Pyruvate <=> dADP + Phosphoenolpyruvate (R01138, EC 2.7.1.40). Catalysed by pyruvate kinase: pyk.
  dADP <=> dAMP. ATP + dAMP <=> ADP + dADP (R01547, EC 2.7.4.3). Catalysed by adenylate kinase: OH818_20330.
  dAMP <=> Deoxyadenosine. dAMP + H2O <=> Deoxyadenosine + Orthophosphate (R02088, EC 3.1.3.5, 3.1.3.89). Catalysed by 5'/3'-nucleotidase: surE; 5'-nucleotidase: OH818_12140; 5'-nucleotidase / UDP-sugar diphosphatase: OH818_07380.
  Deoxyadenosine <=> Deoxyinosine. Deoxyadenosine + H2O <=> Deoxyinosine + Ammonia (R02556, EC 3.5.4.4). Catalysed by adenosine deaminase: OH818_16385.
  Deoxyadenosine <=> Adenine. Deoxyadenosine + Orthophosphate <=> Adenine + 2-Deoxy-D-ribose 1-phosphate (R02557, EC 2.4.2.1). Catalysed by purine-nucleoside phosphorylase: OH818_10810.
  Cob(II)yrinate a,c diamide <=> Cob(I)yrinate a,c diamide. 2 Cob(II)yrinate a,c diamide + Reduced FMN <=> 2 Cob(I)yrinate a,c diamide + FMN + 2 H+ (R05218, EC 1.16.8.-). Catalysed by cob(II)yrinic acid a,c-diamide reductase: OH818_22320.
  Cob(I)yrinate a,c diamide <=> Adenosyl cobyrinate a,c diamide. Cob(I)yrinate a,c diamide + ATP <=> Adenosyl cobyrinate a,c diamide + Triphosphate (R05220, EC 2.5.1.17). Catalysed by cob(I)alamin adenosyltransferase: cobO.
  Phytyl diphosphate <=> Geranylgeranyl diphosphate. Geranylgeranyl diphosphate + 3 H+ + 3 NADPH <=> Phytyl diphosphate + 3 NADP+ (R02063, EC 1.3.1.83). Catalysed by geranylgeranyl diphosphate/geranylgeranyl-bacteriochlorophyllide a reductase: OH818_05165.
  1-(5'-Phosphoribosyl)-5-amino-4-imidazolecarboxamide <=> 5-Amino-4-imidazolecarboxyamide. 1-(5'-Phosphoribosyl)-5-amino-4-imidazolecarboxamide + Diphosphate <=> 5-Amino-4-imidazolecarboxyamide + 5-Phospho-alpha-D-ribose 1-diphosphate (R04378, EC 2.4.2.7). Catalysed by adenine phosphoribosyltransferase: OH818_07325.
  Hypoxanthine <=> Deoxyinosine. Deoxyinosine + Orthophosphate <=> Hypoxanthine + 2-Deoxy-D-ribose 1-phosphate (R02748, EC 2.4.2.1). Catalysed by purine-nucleoside phosphorylase: OH818_10810.
  all-trans-Neurosporene <=> Chloroxanthin. all-trans-Neurosporene + H2O <=> Chloroxanthin (R07532, EC 4.2.1.131). Catalysed by carotenoid 1,2-hydratase: OH818_18180.
  Chloroxanthin <=> Demethylspheroidene (R07534, EC 1.3.99.27). Catalysed by 1-hydroxycarotenoid 3,4-desaturase: crtI.
  Spheroidene <=> Hydroxyspheroidene. Spheroidene + H2O <=> Hydroxyspheroidene (R07536, EC 4.2.1.131). Catalysed by carotenoid 1,2-hydratase: OH818_18180.
  Spheroidenone <=> Hydroxyspheroidenone. Spheroidenone + H2O <=> Hydroxyspheroidenone (R07539, EC 4.2.1.131). Catalysed by carotenoid 1,2-hydratase: OH818_18180.
  Dimethylallyl diphosphate <=> tRNA containing 6-isopentenyladenosine. Dimethylallyl diphosphate + tRNA adenine <=> Diphosphate + tRNA containing 6-isopentenyladenosine (R01122, EC 2.5.1.75). Catalysed by tRNA dimethylallyltransferase: miaA (OH818_05045).
  3-Methyl-2-oxobutanoic acid <=> [Dihydrolipoyllysine-residue (2-methylpropanoyl)transferase] S-(2-methylpropanoyl)dihydrolipoyllysine. 3-Methyl-2-oxobutanoic acid + Enzyme N6-(lipoyl)lysine <=> [Dihydrolipoyllysine-residue (2-methylpropanoyl)transferase] S-(2-methylpropanoyl)dihydrolipoyllysine + CO2 (R01701, EC 1.2.4.4). Catalysed by 2-oxoisovalerate dehydrogenase E1 component subunit alpha: OH818_04315.
  2-Oxobutanoate <=> 2-(alpha-Hydroxypropyl)thiamine diphosphate. 2-Oxobutanoate + Thiamin diphosphate <=> 2-(alpha-Hydroxypropyl)thiamine diphosphate + CO2 (R10996, EC 1.2.4.4). Catalysed by 2-oxoisovalerate dehydrogenase E1 component subunit alpha: OH818_04315.
  2-(alpha-Hydroxypropyl)thiamine diphosphate <=> Enzyme N6-(S-propyldihydrolipoyl)lysine. 2-(alpha-Hydroxypropyl)thiamine diphosphate + Enzyme N6-(lipoyl)lysine <=> Enzyme N6-(S-propyldihydrolipoyl)lysine + Thiamin diphosphate (R10997, EC 1.2.4.4). Catalysed by 2-oxoisovalerate dehydrogenase E1 component subunit alpha: OH818_04315.
  (S)-3-Methyl-2-oxopentanoic acid <=> [Dihydrolipoyllysine-residue (2-methylpropanoyl)transferase] S-(2-methylbutanoyl)dihydrolipoyllysine. (S)-3-Methyl-2-oxopentanoic acid + Enzyme N6-(lipoyl)lysine <=> [Dihydrolipoyllysine-residue (2-methylpropanoyl)transferase] S-(2-methylbutanoyl)dihydrolipoyllysine + CO2 (R04225, EC 1.2.4.4). Catalysed by 2-oxoisovalerate dehydrogenase E1 component subunit alpha: OH818_04315.
  (S)-2-Methylbutanoyl-CoA <=> [Dihydrolipoyllysine-residue (2-methylpropanoyl)transferase] S-(2-methylbutanoyl)dihydrolipoyllysine. (S)-2-Methylbutanoyl-CoA + Enzyme N6-(dihydrolipoyl)lysine <=> CoA + [Dihydrolipoyllysine-residue (2-methylpropanoyl)transferase] S-(2-methylbutanoyl)dihydrolipoyllysine (R03174, EC 2.3.1.168). Catalysed by 2-oxoisovalerate dehydrogenase E2 component (dihydrolipoyl transacylase): OH818_04325.
  alpha-D-Glucose <=> D-Fructose (R00878, EC 5.3.1.5). Catalysed by xylose isomerase: xylA (OH818_17540).
  D-Fructose <=> D-Fructose 6-phosphate. ATP + D-Fructose <=> ADP + D-Fructose 6-phosphate (R00760, EC 2.7.1.4). Catalysed by fructokinase: OH818_10415.
  D-Fructose 1-phosphate <=> Glycerone phosphate. D-Fructose 1-phosphate <=> Glycerone phosphate + D-Glyceraldehyde (R02568, EC 4.1.2.13). Catalysed by fructose-bisphosphate aldolase, class II: fba; fructose-bisphosphate aldolase, class I: OH818_02910, OH818_05665.
  D-Mannose <=> D-Mannose 6-phosphate. Protein N(pi)-phospho-L-histidine + D-Mannose <=> Protein histidine + D-Mannose 6-phosphate (R02630, EC 2.7.1.191). Catalysed by mannose PTS system EIIA component: OH818_07455.
  alpha-D-Glucose <=> beta-D-Glucose (R01602, EC 5.1.3.3). Catalysed by aldose 1-epimerase: OH818_18310.
  beta-D-Glucose <=> beta-D-Glucose 6-phosphate. ATP + beta-D-Glucose <=> ADP + beta-D-Glucose 6-phosphate (R01600, EC 2.7.1.2). Catalysed by glucokinase: OH818_14090.
  CTP <=> CMP. CTP + H2O <=> CMP + Diphosphate (R00515, EC 3.6.1.-). Catalysed by nucleoside triphosphate pyrophosphatase: OH818_11495.
  CMP <=> Cytidine. CMP + H2O <=> Cytidine + Orthophosphate (R00511, EC 3.1.3.5). Catalysed by 5'/3'-nucleotidase: surE; 5'-nucleotidase / UDP-sugar diphosphatase: OH818_07380.
  Cytidine <=> Uridine. Cytidine + H2O <=> Uridine + Ammonia (R01878, EC 3.5.4.5). Catalysed by cytidine deaminase: OH818_10805.
  Uracil <=> Cytosine. Cytosine + H2O <=> Uracil + Ammonia (R00974, EC 3.5.4.1). Catalysed by cytosine/creatinine deaminase: OH818_23715.
  Uracil <=> Pseudouridine 5'-phosphate. Uracil + D-Ribose 5-phosphate <=> Pseudouridine 5'-phosphate + H2O (R01055, EC 4.2.1.70). Catalysed by pseudouridylate synthase: OH818_23900.
  CDP <=> CMP. ATP + CMP <=> ADP + CDP (R00512, EC 2.7.4.25). Catalysed by CMP/dCMP kinase: cmk (OH818_07480).
  dCTP <=> dUTP. dCTP + H2O <=> dUTP + Ammonia (R02325, EC 3.5.4.13). Catalysed by dCTP deaminase: OH818_27760.
  dUDP <=> dUMP. ATP + dUMP <=> ADP + dUDP (R02098, EC 2.7.4.9). Catalysed by dTMP kinase: tmk.
  D-Lysine <=> 6-Amino-2-oxohexanoate. D-Lysine + 2-Oxo acid <=> 6-Amino-2-oxohexanoate + D-Amino acid (R02851, EC 2.6.1.21). Catalysed by D-alanine transaminase: OH818_09135.
  Cadaverine <=> 5-Aminopentanal. Cadaverine + H2O + Oxygen <=> 5-Aminopentanal + Ammonia + Hydrogen peroxide (R06740, EC 1.4.3.21). Catalysed by primary-amine oxidase: OH818_08500.
  L-Serine <=> Dehydroalanine. L-Serine <=> Dehydroalanine + H2O (R00590, EC 4.3.1.17). Catalysed by L-serine dehydratase: OH818_20540.
  L-Serine <=> 5,10-Methylenetetrahydromethanopterin. L-Serine + 5,6,7,8-Tetrahydromethanopterin <=> 5,10-Methylenetetrahydromethanopterin + Glycine + H2O (R09099, EC 2.1.2.1). Catalysed by glycine hydroxymethyltransferase: OH818_05270.
  Chitobiose <=> N-Acetyl-D-glucosamine. Chitobiose + H2O <=> 2 N-Acetyl-D-glucosamine (R00022, EC 3.2.1.52). Catalysed by beta-N-acetylhexosaminidase: nagZ (OH818_02520).
  Uroporphyrinogen I <=> Coproporphyrinogen I. Uroporphyrinogen I <=> Coproporphyrinogen I + 4 CO2 (R04972, EC 4.1.1.37). Catalysed by uroporphyrinogen decarboxylase: hemE.
  Protoporphyrin <=> Magnesium protoporphyrin. ATP + Protoporphyrin + Magnesium cation + H2O <=> ADP + Orthophosphate + Magnesium protoporphyrin + 2 H+ (R03877, EC 6.6.1.1). Catalysed by magnesium chelatase subunit D: OH818_18195; magnesium chelatase subunit I: bchI (OH818_18200).
  Magnesium protoporphyrin <=> Magnesium protoporphyrin monomethyl ester. S-Adenosyl-L-methionine + Magnesium protoporphyrin <=> S-Adenosyl-L-homocysteine + Magnesium protoporphyrin monomethyl ester (R04237, EC 2.1.1.11). Catalysed by magnesium-protoporphyrin O-methyltransferase: bchM (OH818_05110).
  Links NADPH + Magnesium protoporphyrin monomethyl ester and NADP+ + Divinylprotochlorophyllide. Magnesium protoporphyrin monomethyl ester + 3 NADPH + 3 H+ + 3 Oxygen <=> Divinylprotochlorophyllide + 3 NADP+ + 5 H2O (R10068, EC 1.14.13.81). Catalysed by magnesium-protoporphyrin IX monomethyl ester (oxidative) cyclase: acsF (OH818_05080).
  Divinylprotochlorophyllide <=> Protochlorophyllide. Divinylprotochlorophyllide + 2 H+ <=> Protochlorophyllide (R06271). Catalysed by divinyl protochlorophyllide a 8-vinyl-reductase: bchJ (OH818_10695).
  Chlorophyllide <=> Chlorophyll a. Chlorophyllide + Phytyl diphosphate <=> Chlorophyll a + Diphosphate (R06284, EC 2.5.1.62). Catalysed by chlorophyll/bacteriochlorophyll a synthase: chlG (OH818_05155).
  Protochlorophyllide <=> Chlorophyllide. Chlorophyllide + Oxidized ferredoxin + 2 ADP + 2 Orthophosphate <=> Protochlorophyllide + Reduced ferredoxin + 2 ATP + 2 H2O (R06282, EC 1.3.7.7). Catalysed by light-independent protochlorophyllide reductase subunit L: bchL (OH818_05115); light-independent protochlorophyllide reductase subunit N: OH818_05130; light-independent protochlorophyllide reductase subunit B: bchB (OH818_05125).
  Heme <=> Heme O. Heme + H2O + trans,trans-Farnesyl diphosphate <=> Heme O + Diphosphate (R07411, EC 2.5.1.141). Catalysed by heme o synthase: OH818_14175.
  Heme O <=> Heme A. Heme O + H2O + 2 Acceptor <=> Heme A + 2 Reduced acceptor (R07412, EC 1.17.99.9). Catalysed by heme a synthase: OH818_26290.
  Hydroxyproline <=> L-1-Pyrroline-3-hydroxy-5-carboxylate. Hydroxyproline + NAD+ <=> L-1-Pyrroline-3-hydroxy-5-carboxylate + NADH + H+ (R03291, EC 1.5.1.2). Catalysed by pyrroline-5-carboxylate reductase: proC.
  Hydroxyproline <=> L-1-Pyrroline-3-hydroxy-5-carboxylate. Hydroxyproline + NADP+ <=> L-1-Pyrroline-3-hydroxy-5-carboxylate + NADPH + H+ (R03293, EC 1.5.1.2). Catalysed by pyrroline-5-carboxylate reductase: proC.
  alpha-D-Ribose 1-phosphate <=> D-Ribose 5-phosphate (R01057, EC 5.4.2.7). Catalysed by phosphopentomutase: OH818_16390.
  UMP <=> UTP. UTP + H2O <=> UMP + Diphosphate (R00662, EC 3.6.1.-). Catalysed by nucleoside triphosphate pyrophosphatase: OH818_11495.
  UMP <=> Uridine. UMP + H2O <=> Uridine + Orthophosphate (R00963, EC 3.1.3.5). Catalysed by 5'/3'-nucleotidase: surE; 5'-nucleotidase / UDP-sugar diphosphatase: OH818_07380.
  UMP <=> Uracil. UMP + Diphosphate <=> Uracil + 5-Phospho-alpha-D-ribose 1-diphosphate (R00966, EC 2.4.2.9). Catalysed by uracil phosphoribosyltransferase: upp (OH818_16380).
  Thiamin diphosphate <=> Thiamin triphosphate. Thiamin diphosphate + ADP <=> Thiamin triphosphate + AMP (R11319, EC 2.7.4.3). Catalysed by adenylate kinase: OH818_20330.
  myo-Inositol <=> 2,4,6/3,5-Pentahydroxycyclohexanone. myo-Inositol + NAD+ <=> 2,4,6/3,5-Pentahydroxycyclohexanone + NADH + H+ (R01183, EC 1.1.1.18). Catalysed by myo-inositol 2-dehydrogenase / D-chiro-inositol 1-dehydrogenase: OH818_00055, iolG (OH818_00085).
  2,4,6/3,5-Pentahydroxycyclohexanone <=> 3D-3,5/4-Trihydroxycyclohexane-1,2-dione. 2,4,6/3,5-Pentahydroxycyclohexanone <=> 3D-3,5/4-Trihydroxycyclohexane-1,2-dione + H2O (R02782, EC 4.2.1.44). Catalysed by inosose dehydratase: iolE (OH818_00955), iolE (OH818_18725).
  Menaquinone <=> Menaquinol. Menaquinone + H+ + NADH <=> Menaquinol + NAD+ (R02964, EC 1.6.5.2). Catalysed by NAD(P)H dehydrogenase (quinone): wrbA (OH818_07855).
  4-Hydroxybenzoate <=> 3,4-Dihydroxybenzoate. 4-Hydroxybenzoate + Oxygen + NADPH + H+ <=> 3,4-Dihydroxybenzoate + NADP+ + H2O (R01298, EC 1.14.13.2). Catalysed by p-hydroxybenzoate 3-monooxygenase: pobA (OH818_21150).
  2-Polyprenyl-6-methoxy-1,4-benzoquinone <=> 2-Polyprenyl-3-methyl-6-methoxy-1,4-benzoquinone. 2-Polyprenyl-6-methoxy-1,4-benzoquinone + S-Adenosyl-L-methionine <=> 2-Polyprenyl-3-methyl-6-methoxy-1,4-benzoquinone + S-Adenosyl-L-homocysteine (R08774). Catalysed by demethylmenaquinone methyltransferase / 2-methoxy-6-polyprenyl-1,4-benzoquinol methylase: ubiE.
  Links Ubiquinol and Ubiquinone. 2 Ubiquinol + Oxygen + 4 H+ <=> 2 Ubiquinone + 2 H2O + 4 H+ (R11325, EC 7.1.1.7). Catalysed by cytochrome bd ubiquinol oxidase subunit I: OH818_23180, OH818_27900; cytochrome bd ubiquinol oxidase subunit II: cydB (OH818_23175), cydB (OH818_27895).
  Links Ubiquinol and Ubiquinone. 2 Ubiquinol + Oxygen + 8 H+ <=> 2 Ubiquinone + 2 H2O + 8 H+ (R11335, EC 7.1.1.3). Catalysed by cytochrome o ubiquinol oxidase subunit II: OH818_21590.
  Carboxynorspermidine <=> Norspermidine. Carboxynorspermidine <=> Norspermidine + CO2 (R09082, EC 4.1.1.96). Catalysed by carboxynorspermidine decarboxylase: nspC (OH818_09325).
  meso-2,6-Diaminoheptanedioate <=> UDP-N-acetylmuramoyl-L-alanyl-gamma-D-glutamyl-meso-2,6-diaminopimelate. ATP + UDP-N-acetylmuramoyl-L-alanyl-D-glutamate + meso-2,6-Diaminoheptanedioate <=> ADP + Orthophosphate + UDP-N-acetylmuramoyl-L-alanyl-gamma-D-glutamyl-meso-2,6-diaminopimelate (R02788, EC 6.3.2.13). Catalysed by UDP-N-acetylmuramoyl-L-alanyl-D-glutamate--2,6-diaminopimelate ligase: OH818_02610.
  UDP-N-acetylmuramoyl-L-alanyl-gamma-D-glutamyl-meso-2,6-diaminopimelate <=> UDP-N-acetylmuramoyl-L-alanyl-D-glutamyl-6-carboxy-L-lysyl-D-alanyl-D-alanine. ATP + UDP-N-acetylmuramoyl-L-alanyl-gamma-D-glutamyl-meso-2,6-diaminopimelate + D-Alanyl-D-alanine <=> ADP + Orthophosphate + UDP-N-acetylmuramoyl-L-alanyl-D-glutamyl-6-carboxy-L-lysyl-D-alanyl-D-alanine (R04617, EC 6.3.2.10). Catalysed by UDP-N-acetylmuramoyl-tripeptide--D-alanyl-D-alanine ligase: OH818_02605.
  UDP-N-acetylmuramoyl-L-alanyl-D-glutamyl-6-carboxy-L-lysyl-D-alanyl-D-alanine <=> Undecaprenyl-diphospho-N-acetylmuramoyl-L-alanyl-D-glutamyl-meso-2,6-diaminopimeloyl-D-alanyl-D-alanine. UDP-N-acetylmuramoyl-L-alanyl-D-glutamyl-6-carboxy-L-lysyl-D-alanyl-D-alanine + di-trans,poly-cis-Undecaprenyl phosphate <=> UMP + Undecaprenyl-diphospho-N-acetylmuramoyl-L-alanyl-D-glutamyl-meso-2,6-diaminopimeloyl-D-alanyl-D-alanine (R05630, EC 2.7.8.13). Catalysed by phospho-N-acetylmuramoyl-pentapeptide-transferase: mraY (OH818_02600).
  Undecaprenyl-diphospho-N-acetylmuramoyl-L-alanyl-D-glutamyl-meso-2,6-diaminopimeloyl-D-alanyl-D-alanine <=> Undecaprenyl-diphospho-N-acetylmuramoyl-(N-acetylglucosamine)-L-alanyl-D-glutamyl-meso-2,6-diaminopimeloyl-D-alanyl-D-alanine. Undecaprenyl-diphospho-N-acetylmuramoyl-L-alanyl-D-glutamyl-meso-2,6-diaminopimeloyl-D-alanyl-D-alanine + UDP-N-acetyl-alpha-D-glucosamine <=> Undecaprenyl-diphospho-N-acetylmuramoyl-(N-acetylglucosamine)-L-alanyl-D-glutamyl-meso-2,6-diaminopimeloyl-D-alanyl-D-alanine + UDP (R05032, EC 2.4.1.227). Catalysed by UDP-N-acetylglucosamine--N-acetylmuramyl-(pentapeptide) pyrophosphoryl-undecaprenol N-acetylglucosamine transferase: murG (OH818_02575).
  Sucrose <=> D-Glucose + D-Fructose. Sucrose + H2O <=> D-Fructose + D-Glucose (R00801, EC 3.2.1.20). Catalysed by alpha-glucosidase: OH818_08720.
  UDP-glucose <=> alpha,alpha'-Trehalose 6-phosphate. UDP-glucose + alpha-D-Glucose 6-phosphate <=> UDP + alpha,alpha'-Trehalose 6-phosphate (R02737, EC 2.4.1.15). Catalysed by trehalose 6-phosphate synthase: OH818_18410.
  alpha,alpha'-Trehalose 6-phosphate <=> alpha,alpha-Trehalose. alpha,alpha'-Trehalose 6-phosphate + H2O <=> alpha,alpha-Trehalose + Orthophosphate (R02778, EC 3.1.3.12). Catalysed by trehalose 6-phosphate phosphatase: otsB (OH818_18405).
  D-Glucuronolactone <=> D-Glucarate. D-Glucuronolactone + NAD+ + 2 H2O <=> D-Glucarate + NADH + H+ (R02957, EC 1.2.1.3). Catalysed by aldehyde dehydrogenase (NAD+): OH818_06070, OH818_14595, OH818_24870.
  5-Dehydro-4-deoxy-D-glucarate <=> 2,5-Dioxopentanoate. 5-Dehydro-4-deoxy-D-glucarate <=> 2,5-Dioxopentanoate + H2O + CO2 (R02279, EC 4.2.1.41). Catalysed by 5-dehydro-4-deoxyglucarate dehydratase: kdgD (OH818_20370).
  2-Dehydro-3-deoxy-L-arabinonate <=> 2,5-Dioxopentanoate. 2-Dehydro-3-deoxy-L-arabinonate <=> 2,5-Dioxopentanoate + H2O (R02278, EC 4.2.1.43). Catalysed by 2-keto-3-deoxy-L-arabinonate dehydratase: OH818_12675.
  O-Succinyl-L-homoserine <=> L-Homocysteine. O-Succinyl-L-homoserine + Hydrogen sulfide <=> L-Homocysteine + Succinate (R01288, EC 2.5.1.-). Catalysed by O-succinylhomoserine sulfhydrylase: OH818_27765.
  Indole-3-acetaldehyde <=> Indole-3-acetate. Indole-3-acetaldehyde + NAD+ + H2O <=> Indole-3-acetate + NADH + H+ (R02678, EC 1.2.1.3). Catalysed by aldehyde dehydrogenase (NAD+): OH818_06070, OH818_14595, OH818_24870.
  (Indol-3-yl)acetamide <=> Indole-3-acetate. (Indol-3-yl)acetamide + H2O <=> Indole-3-acetate + Ammonia (R03096, EC 3.5.1.4). Catalysed by amidase: OH818_23610, OH818_23680.
  3-Indoleacetonitrile <=> Indole-3-acetate. 3-Indoleacetonitrile + 2 H2O <=> Indole-3-acetate + Ammonia (R03093, EC 3.5.5.1). Catalysed by nitrilase: OH818_19375.
  3-Oxoadipyl-CoA <=> 3-Oxoadipate. Succinyl-CoA + 3-Oxoadipate <=> Succinate + 3-Oxoadipyl-CoA (R02990, EC 2.8.3.6). Catalysed by 3-oxoadipate CoA-transferase, beta subunit: OH818_26260.
  Nicotinate <=> Nicotinamide. Nicotinamide + H2O <=> Nicotinate + Ammonia (R01268, EC 3.5.1.19). Catalysed by nicotinamidase/pyrazinamidase: pncA (OH818_09390).
  Nicotinate D-ribonucleotide <=> Deamino-NAD+. Deamino-NAD+ + H2O <=> AMP + Nicotinate D-ribonucleotide (R03004, EC 3.6.1.22). Catalysed by NAD+ diphosphatase: nudC (OH818_15475).
  Nicotinate D-ribonucleotide <=> Nicotinate D-ribonucleoside. Nicotinate D-ribonucleotide + H2O <=> Nicotinate D-ribonucleoside + Orthophosphate (R03346, EC 3.1.3.5). Catalysed by 5'/3'-nucleotidase: surE; 5'-nucleotidase / UDP-sugar diphosphatase: OH818_07380.
  Nicotinate D-ribonucleoside <=> Nicotinate. Nicotinate D-ribonucleoside + Orthophosphate <=> Nicotinate + alpha-D-Ribose 1-phosphate + H+ (R02295, EC 2.4.2.1). Catalysed by purine-nucleoside phosphorylase: OH818_10810.
  NAD+ <=> NADP+. ATP + NAD+ <=> ADP + NADP+ (R00104, EC 2.7.1.23). Catalysed by NAD+ kinase: OH818_26005.
  NAD+ <=> Nicotinamide. NAD+ + Histone N6-acetyl-L-lysine + H2O <=> Nicotinamide + Histone-L-lysine + O-Acetyl-ADP-ribose + H+ (R10633, EC 2.3.1.286). Catalysed by NAD-dependent protein deacetylase/lipoamidase: OH818_09395.
  NAD+ <=> Nicotinamide. NAD+ + Protein N6-acetyl-L-lysine + H2O <=> Nicotinamide + Protein lysine + O-Acetyl-ADP-ribose + H+ (R10634, EC 2.3.1.286). Catalysed by NAD-dependent protein deacetylase/lipoamidase: OH818_09395.
  NAD+ <=> NADP+. NADPH + NAD+ + H+ <=> NADP+ + NADH + H+ (R13176, EC 7.1.1.1). Catalysed by proton-translocating NAD(P)+ transhydrogenase subunit alpha: OH818_25640; proton-translocating NAD(P)+ transhydrogenase subunit beta: OH818_25645.
  dGDP <=> dGTP. dGTP + Pyruvate <=> dGDP + Phosphoenolpyruvate (R01858, EC 2.7.1.40). Catalysed by pyruvate kinase: pyk.
  dGDP <=> dGMP. ATP + dGMP <=> ADP + dGDP (R02090, EC 2.7.4.8). Catalysed by guanylate kinase: gmk.
  dCDP <=> dCMP. ATP + dCMP <=> ADP + dCDP (R01665, EC 2.7.4.25). Catalysed by CMP/dCMP kinase: cmk.
  Links Enzyme N6-(lipoyl)lysine + 4-Methyl-2-oxopentanoate and [Dihydrolipoyllysine-residue (2-methylpropanoyl)transferase] S-(3-methylbutanoyl)dihydrolipoyllysine. 4-Methyl-2-oxopentanoate + Enzyme N6-(lipoyl)lysine <=> [Dihydrolipoyllysine-residue (2-methylpropanoyl)transferase] S-(3-methylbutanoyl)dihydrolipoyllysine + CO2 (R01702, EC 1.2.4.4). Catalysed by 2-oxoisovalerate dehydrogenase E1 component subunit alpha: OH818_04315.
  L-Alanine <=> D-Alanine (R00401, EC 5.1.1.1). Catalysed by alanine racemase: alr (OH818_15130).
  Formate <=> CO2. Formate + NAD+ <=> H+ + CO2 + NADH (R00519, EC 1.17.1.9). Catalysed by formate dehydrogenase major subunit: fdhF (OH818_21215); formate dehydrogenase iron-sulfur subunit: OH818_21210; formate dehydrogenase subunit delta: OH818_21225; formate dehydrogenase subunit gamma: OH818_21205.
  5,10-Methenyltetrahydromethanopterin <=> 5,10-Methylenetetrahydromethanopterin. 5,10-Methylenetetrahydromethanopterin + NADP+ <=> 5,10-Methenyltetrahydromethanopterin + NADPH (R08059, EC 1.5.1.-). Catalysed by methylene-tetrahydromethanopterin dehydrogenase: OH818_26040.
  4-Guanidinobutanamide <=> 4-Guanidinobutanoate. 4-Guanidinobutanamide + H2O <=> 4-Guanidinobutanoate + Ammonia (R03180, EC 3.5.1.4). Catalysed by amidase: OH818_23610, OH818_23680.
  D-Arginine <=> 5-Guanidino-2-oxopentanoate. D-Arginine + 2-Oxo acid <=> 5-Guanidino-2-oxopentanoate + D-Amino acid (R02924, EC 2.6.1.21). Catalysed by D-alanine transaminase: OH818_09135.
  Indole <=> L-Tryptophan. L-Serine + Indole <=> L-Tryptophan + H2O (R00674, EC 4.2.1.20). Catalysed by tryptophan synthase alpha chain: trpA.
  Pyridoxal phosphate <=> Pyridoxamine phosphate. Pyridoxamine phosphate + H2O + Oxygen <=> Pyridoxal phosphate + Ammonia + Hydrogen peroxide (R00277, EC 1.4.3.5). Catalysed by pyridoxamine 5'-phosphate oxidase: pdxH.
  D-Gluconic acid <=> D-Glucono-1,5-lactone. D-Glucono-1,5-lactone + H2O <=> D-Gluconic acid (R01519, EC 3.1.1.17). Catalysed by gluconolactonase: OH818_11225.
  D-Glucono-1,5-lactone <=> beta-D-Glucose. beta-D-Glucose + NAD+ <=> D-Glucono-1,5-lactone + NADH + H+ (R01520, EC 1.1.1.47). Catalysed by glucose 1-dehydrogenase: OH818_12575, OH818_12580.
  D-Glucono-1,5-lactone <=> beta-D-Glucose. beta-D-Glucose + NADP+ <=> D-Glucono-1,5-lactone + NADPH + H+ (R01521, EC 1.1.1.47). Catalysed by glucose 1-dehydrogenase: OH818_12575, OH818_12580.
  D-Glucono-1,5-lactone <=> D-Glucose. D-Glucose + Ubiquinone <=> D-Glucono-1,5-lactone + Ubiquinol (R06620, EC 1.1.5.2). Catalysed by quinoprotein glucose dehydrogenase: OH818_23100.
  D-Gluconic acid <=> 6-Phospho-D-gluconate. ATP + D-Gluconic acid <=> ADP + 6-Phospho-D-gluconate (R01737, EC 2.7.1.12). Catalysed by gluconokinase: OH818_11890.
  O-Phospho-L-serine <=> L-Cysteine. O-Phospho-L-serine + Hydrogen sulfide <=> L-Cysteine + Orthophosphate (R07274, EC 2.5.1.47). Catalysed by cysteine synthase: OH818_09625.
  Thymine <=> Thymidine. Thymidine + Orthophosphate <=> Thymine + 2-Deoxy-D-ribose 1-phosphate (R01570, EC 2.4.2.4). Catalysed by thymidine phosphorylase: deoA (OH818_10815), phnN (OH818_22955).
  dTTP <=> dTMP. dTTP + H2O <=> dTMP + Diphosphate (R11323, EC 3.6.1.-). Catalysed by nucleoside triphosphate pyrophosphatase: OH818_11495.
  Thymidine <=> dTMP. dTMP + H2O <=> Thymidine + Orthophosphate (R01569, EC 3.1.3.5, 3.1.3.89). Catalysed by 5'/3'-nucleotidase: surE; 5'-nucleotidase: OH818_12140; 5'-nucleotidase / UDP-sugar diphosphatase: OH818_07380.
  Pimeloyl-CoA <=> 6-Carboxyhex-2-enoyl-CoA. Pimeloyl-CoA + NAD+ <=> 6-Carboxyhex-2-enoyl-CoA + NADH + H+ (R05311, EC 1.3.1.62). Catalysed by pimeloyl-CoA dehydrogenase large subunit: pimC (OH818_12780).
  3-Hydroxypimeloyl-CoA <=> 3-Oxopimeloyl-CoA. 3-Hydroxypimeloyl-CoA + NAD+ <=> 3-Oxopimeloyl-CoA + NADH + H+ (R05305, EC 1.1.1.35). Catalysed by 3-hydroxyacyl-CoA dehydrogenase / enoyl-CoA hydratase / 3-hydroxybutyryl-CoA epimerase: OH818_16295, OH818_20560; 3-hydroxyacyl-CoA dehydrogenase: OH818_19845.
  (S)-Allantoin <=> (R)(-)-Allantoin (R03925, EC 5.1.99.3). Catalysed by allantoin racemase: OH818_19895, OH818_23705.
  Allantoate <=> (S)-Ureidoglycine. Allantoate + H2O <=> (S)-Ureidoglycine + Ammonia + CO2 (R02423, EC 3.5.3.9). Catalysed by allantoate deiminase: OH818_19930.
  (S)-Ureidoglycine <=> (S)-Ureidoglycolate. (S)-Ureidoglycine + H2O <=> (S)-Ureidoglycolate + Ammonia (R05554, EC 3.5.3.26). Catalysed by (S)-ureidoglycine aminohydrolase: allE (OH818_17595).
  (S)-Ureidoglycolate <=> Urea. (S)-Ureidoglycolate <=> Glyoxylate + Urea (R00776, EC 4.3.2.3). Catalysed by ureidoglycolate lyase: OH818_05715.
  Urea <=> HCO3-. Urea + 2 H2O <=> HCO3- + 2 Ammonia (R13420, EC 3.5.1.5). Catalysed by urease subunit alpha: ureC (OH818_19675); urease subunit beta: OH818_19660; urease subunit gamma: OH818_09120.
  Starch <=> Dextrin. Starch <=> Dextrin + Maltose (R02112, EC 3.2.1.1). Catalysed by maltose alpha-D-glucosyltransferase / alpha-amylase: OH818_20605.
  Maltodextrin <=> Maltose. Maltodextrin + H2O <=> Maltose (R11262, EC 3.2.1.1). Catalysed by maltose alpha-D-glucosyltransferase / alpha-amylase: OH818_20605.
  Maltose <=> D-Glucose. Maltose + H2O <=> 2 D-Glucose (R00028, EC 3.2.1.20). Catalysed by alpha-glucosidase: OH818_08720.
  Maltose <=> alpha,alpha-Trehalose (R01557, EC 5.4.99.16). Catalysed by maltose alpha-D-glucosyltransferase / alpha-amylase: OH818_20605.
  4a-Hydroxytetrahydrobiopterin <=> Dihydrobiopterin. 4a-Hydroxytetrahydrobiopterin <=> Dihydrobiopterin + H2O (R04734, EC 4.2.1.96). Catalysed by 4a-hydroxytetrahydrobiopterin dehydratase: OH818_26050.
  Tyramine <=> 4-Hydroxyphenylacetaldehyde. Tyramine + H2O + Oxygen <=> 4-Hydroxyphenylacetaldehyde + Ammonia + Hydrogen peroxide (R02382, EC 1.4.3.21). Catalysed by primary-amine oxidase: OH818_08500.
  3,4-Dihydroanhydrorhodovibrin <=> 3',4'-Dihydrorhodovibrin. 3,4-Dihydroanhydrorhodovibrin + H2O <=> 3',4'-Dihydrorhodovibrin (R07528, EC 4.2.1.131). Catalysed by carotenoid 1,2-hydratase: OH818_18180.
  (2R)-3-Sulfolactate <=> 3-Sulfopyruvate. (2R)-3-Sulfolactate + NADP+ <=> 3-Sulfopyruvate + NADPH + H+ (R07137, EC 1.1.1.338). Catalysed by (2R)-3-sulfolactate dehydrogenase (NADP+): OH818_06315.
  1,3-Diaminopropane <=> 3-Aminopropanal. 1,3-Diaminopropane + Oxygen + H2O <=> 3-Aminopropanal + Ammonia + Hydrogen peroxide (R03139, EC 1.4.3.21). Catalysed by primary-amine oxidase: OH818_08500.
  Reduced FMN <=> Dimethylbenzimidazole. Reduced FMN + Oxygen <=> Dimethylbenzimidazole + D-Erythrose 4-phosphate + H2O (R09083, EC 1.13.11.79). Catalysed by 5,6-dimethylbenzimidazole synthase: bluB (OH818_10430).
  2-Hydroxyhepta-2,4-dienedioate <=> 2,4-Dihydroxyhept-2-enedioate. 2-Hydroxyhepta-2,4-dienedioate + H2O <=> 2,4-Dihydroxyhept-2-enedioate (R06897, EC 4.2.1.-). Catalysed by 2-oxo-hept-3-ene-1,7-dioate hydratase: hpaH (OH818_17775).
  2-Oxohept-3-enedioate <=> 2,4-Dihydroxyhept-2-enedioate. 2-Oxohept-3-enedioate + H2O <=> 2,4-Dihydroxyhept-2-enedioate (R04132, EC 4.2.1.-). Catalysed by 2-oxo-hept-3-ene-1,7-dioate hydratase: hpaH.
  S-(Hydroxymethyl)glutathione <=> S-Formylglutathione. S-(Hydroxymethyl)glutathione + NAD+ <=> S-Formylglutathione + NADH + H+ (R06983, EC 1.1.1.284). Catalysed by S-(hydroxymethyl)glutathione dehydrogenase / alcohol dehydrogenase: OH818_18955.
  S-Formylglutathione <=> Formate. S-Formylglutathione + H2O <=> Formate + Glutathione (R00527, EC 3.1.2.12). Catalysed by S-formylglutathione hydrolase: fghA (OH818_18965).
  Methylamine <=> N-Methyl-L-glutamate. Methylamine + L-Glutamate <=> Ammonia + N-Methyl-L-glutamate (R01586, EC 2.1.1.21). Catalysed by methylamine---glutamate N-methyltransferase subunit B: OH818_23855.
  D-Galacturonate <=> D-Galactaro-1,5-lactone. D-Galacturonate + NAD+ <=> D-Galactaro-1,5-lactone + NADH + H+ (R10841, EC 1.1.1.203). Catalysed by uronate dehydrogenase: OH818_01765, OH818_20345.
  D-Galactaro-1,5-lactone <=> D-Galactaro-1,4-lactone (R10846, EC 5.4.1.4). Catalysed by D-galactarolactone isomerase: OH818_20380.
  D-Galactaro-1,4-lactone <=> 5-Dehydro-4-deoxy-D-glucarate (R10847, EC 5.5.1.27). Catalysed by D-galactarolactone cycloisomerase: OH818_20375.
